Reduced_model_CF_ZeLa_P4_Bio146 (LewisLabUCSD/iCHO3K): PHENYLALANINE METABOLISM
Organism: an organism or community that the file does not name
11 reactions and 30 genes.

1. Phenylacetaldehyde:NAD+ oxidoreductase Phenylalanine metabolism / Styrene degradation EC:1.2.1.5 EC:1.2.1.39 (ALDD19x)
   h2o + NAD+ + phenylacetaldehyde <-> 2 H+ + NADH + phenylacetic acid  (cytosol)
   Genes: Aldh1a3 or LOC100755596 or LOC100761706 or LOC100768654 or LOC100757658 or LOC100757371 or LOC100768367 or Aldh7a1 or Aldh9a1 or Aldh3b2 or Aldh1a2 or LOC100756470 or Aldh8a1

2. aldehyde dehydrogenase (phenylacetaldehyde, NADP) (ALDD19x_P), EC 1.2.1.19, 1.2.1.5
   h2o + NADP+ + phenylacetaldehyde -> 2 H+ + NADPH + phenylacetic acid  (cytosol)
   Genes: Aldh1a3 or LOC100755596 or LOC100757658 or LOC100757371 or Aldh3b2 or LOC100756470

3. L-Metanephrine:Oxygen Oxidoreductase (Deaminating) (Flavin-Containing) (HMR_6747)
   h2o + o2 + metanephrine -> hydrogen peroxide + 3-methoxy-4-hydroxyphenylglycolaldehyde + methylamine  (cytosol)
   Genes: Maob or LOC100760815

4. Catechol O-Methyltransferase (HMR_6755)
   s-adenosyl-l-methionine + 3,4-dihydroxymandelate <-> H+ + s-adenosyl-l-homocysteine + 3-methoxy-4-hydroxymandelate  (cytosol)
   Genes: Comt or LOC100751123

5. Peroxidase (HMR_6813)
   H+ [cytosol] + 2 h2o [cytosol] + H+ [endoplasmic reticulum] + 5,6-Dihydroxyindole [cytosol] <-> hydrogen peroxide [cytosol] + 2 h2o [endoplasmic reticulum] + dopamine o-quinone [cytosol]
   Genes: LOC100757792 or Tpo or Prdx6 or Lpo or Epx

6. phenylalanine transaminase (PHETA1), EC 2.6.1.1, 2.6.1.5, 2.6.1.57
   2-oxoglutarate + l-phenylalanine <-> l-glutamate(1-) + phenylpyruvate  (cytosol)
   Genes: Got1 or Got1l1

7. Phenylpyruvate:oxygen oxidoreductase (hydroxylating,decarboxylating) (PPOR), EC 1.13.11.27
   o2 + phenylpyruvate -> co2 + 2-hydroxyphenylacetate  (cytosol)
   Genes: Hpd or Hpdl

8. phenylalanine transaminase (m) (PHETA1m), EC 2.6.1.1, 2.6.1.5, 2.6.1.57
   2-oxoglutarate + l-phenylalanine <-> l-glutamate(1-) + phenylpyruvate  (mitochondrion)
   Genes: Tat or Got2

9. L-Phenylalanine,tetrahydrobiopterin:oxygen oxidoreductase (4-hydroxylating) (PHETHPTOX2)
   o2 + l-phenylalanine + tetrahydrobiopterin -> l-tyrosine + tetrahydrobiopterin-4a-carbinolamine  (cytosol)
   Genes: Pah

10. L-Tyrosine:Oxygen Oxidoreductase (HMR_6729)
   hydrogen peroxide + l-tyrosine -> h2o + 3,4-dihydroxy-l-phenylalanine; L-Dopa  (cytosol)
   Genes: LOC100752294

11. L-Tyrosine, L-Dopa:Oxygen Oxidoreductase (HMR_6874)
   o2 + l-tyrosine -> h2o + l-dopaquinone  (cytosol)
   Genes: LOC100752294

Genes: Aldh1a3, LOC100755596, LOC100761706, LOC100768654, LOC100757658, LOC100757371, LOC100768367, Aldh7a1, Aldh9a1, Aldh3b2, Aldh1a2, LOC100756470, Aldh8a1, LOC100752294, Maob, LOC100760815, Comt, LOC100751123, LOC100757792, Tpo, Prdx6, Lpo, Epx, Got1, Got1l1, Tat, Got2, Pah, Hpd, Hpdl